One subsystem of 28131.7 (emmamglass/Bacterial_Pathogens_GENRE_Database), a genome-scale metabolic model of Prevotella intermedia: 8 reactions and 10 genes.
The model file names no subsystems; reactions are grouped by the subsystem or pathway that their identifiers have in BiGG, VMH, KEGG or MetaCyc, so a group may be only a fragment of its pathway.
The model names genes by KEGG entries, such as siu:SII_1439. These are probably homologs, not this organism's own genes.

reaction | equation | compartment | EC | gene rule | PMID
N-Succinyl-LL-2,6-diaminoheptanedioate amidohydrolase | N-Succinyl-L-2,6-diaminopimelate + H2O <=> Succinate + LL-2,6-Diaminopimelate | cytosol | 3.5.1.18 | siu:SII_1439 or sanc:SANR_1628 | -
(S)-2,3,4,5-tetrahydropyridine-2,6-dicarboxylate:NAD(P)+ oxidoreductase | tetrahydrodipicolinate + NAD <=> Dihydrodipicolinate + NADH + H+ | cytosol | 1.3.1.26 | pit:PIN17_A0498 | -
(S)-2,3,4,5-tetrahydropyridine-2,6-dicarboxylate:NAD(P)+ oxidoreductase | NADP + tetrahydrodipicolinate <=> NADPH + H+ + Dihydrodipicolinate | cytosol | 1.3.1.26 | pit:PIN17_A0498 | -
N6-(L-1,3-Dicarboxypropyl)-L-Lysine:Nad+ Oxidoreductase (L-Lysine-Forming) | Saccharopine + H2O + NAD <=> L-Lysine + NADH + 2-Oxoglutarate + H+ | cytosol | 1.5.1.7 | pit:PIN17_A1064 | -
2-Aminoadipic Aminotransferase | L-2-Aminoadipate + 2-Oxoglutarate <=> 2-Oxoadipate + L-Glutamate | cytosol | 2.6.1.39 | aar:Acear_1500 | -
Udp-N-Acetylmuramoyl-L-Alanyl-D-Glutamate:(L)-Meso-2,6-Diaminoheptanedioate Gamma-Ligase (Adp-Forming) | meso-2,6-Diaminopimelate + UDP-N-acetylmuramoyl-L-alanyl-D-glutamate + ATP => UDP-N-acetylmuramoyl-L-alanyl-D-gamma-glutamyl-meso-2-6-diaminopimelate + ADP + Phosphate + H+ | cytosol | 6.3.2.13 | pit:PIN17_A0319 | -
UDP-N-acetylmuramoyl-L-alanyl-D-glutamyl-meso-2,6-diaminopimeloyl-D-alanyl-D-alanine synthetase | Ala-Ala + UDP-N-acetylmuramoyl-L-alanyl-D-gamma-glutamyl-meso-2-6-diaminopimelate + ATP <=> UDP-N-acetylmuramoyl-L-alanyl-D-glutamyl-6-carboxy-L-lysyl-D-alanyl- D-alanine + ADP + Phosphate + H+ | cytosol | 6.3.2.10, 6.3.2.15 | pit:PIN17_A0460 or thu:AC731_011185 or hmo:HM1_1592 | -
meso-2,6-diaminoheptanedioate:NADP+ oxidoreductase (deaminating) | H2O + NADP + meso-2,6-Diaminopimelate <=> L-2-Amino-6-oxopimelate + NADPH + NH3 + H+ | cytosol | 1.4.1.16 | pit:PIN17_A1039 | -

Genes: pit:PIN17_A0460, thu:AC731_011185, hmo:HM1_1592, siu:SII_1439, sanc:SANR_1628, pit:PIN17_A0498, pit:PIN17_A1064, aar:Acear_1500, pit:PIN17_A0319, pit:PIN17_A1039

Subsystem: Lysine biosynthesis